AGORA2 Enterococcus faecalis SF19: Terpenoid backbone biosynthesis
Organism: Enterococcus faecalis SF19
12 reactions and 6 genes.

reaction | equation | compartment | EC | gene rule | PMID
DXPS: 1-deoxy-D-xylulose 5-phosphate synthase | Glyceraldehyde 3-phosphate + H+ + Pyruvate => CO2 + 1-deoxy-D-xylulose 5-phosphate | cytosol | 4.1.3.37 | - | -
DXPRIi: 1-deoxy-D-xylulose reductoisomerase | 1-deoxy-D-xylulose 5-phosphate + H+ + NADPH => 2-C-methyl-D-erythritol 4-phosphate + NADP+ | cytosol | 1.1.1.267 | - | -
MEPCT: 2-C-methyl-D-erythritol 4-phosphate cytidylyltransferase | 2-C-methyl-D-erythritol 4-phosphate + CTP + H+ => 4-(cytidine 5-diphospho)-2-C-methyl-D-erythritol + Diphosphate | cytosol | 2.7.7.60 | UCW_RS12705 | -
CDPMEK: 4-(cytidine 5-diphospho)-2-C-methyl-D-erythritol kinase | 4-(cytidine 5-diphospho)-2-C-methyl-D-erythritol + ATP => 2-phospho-4-(cytidine 5-diphospho)-2-C-methyl-D-erythritol + ADP + H+ | cytosol | 2.7.1.148 | UCW_RS04325 | -
MECDPS: 2-C-methyl-D-erythritol 2,4-cyclodiphosphate synthase | 2-phospho-4-(cytidine 5-diphospho)-2-C-methyl-D-erythritol => 2-C-methyl-D-erythritol 2,4-cyclodiphosphate + CMP | cytosol | 4.6.1.12 | UCW_RS04280 | -
MECDPDH2: 2C-methyl-D-erythritol 2,4 cyclodiphosphate dehydratase | 2-C-methyl-D-erythritol 2,4-cyclodiphosphate + NADH => 1-hydroxy-2-methyl-2-(E)-butenyl 4-diphosphate + H2O + NAD+ | cytosol | 1.17.7.1 | - | -
DMPPS: 1-hydroxy-2-methyl-2-(E)-butenyl 4-diphosphate reductase (dmpp) | 1-hydroxy-2-methyl-2-(E)-butenyl 4-diphosphate + H+ + NADH => Dimethylallyl diphosphate + H2O + NAD+ | cytosol | 1.17.1.2 | - | -
GGTT: geranylgeranyltranstransferase | 2-trans,6-trans,10-trans-geranylgeranyl diphosphate(3-) + Isopentenyl diphosphate => all-trans-Pentaprenyl diphosphate + Diphosphate | cytosol | 2.5.1.81 | (UCW_RS12440 or UCW_RS17695) or UCW_RS17690 | -
PPTT: trans-pentaprenyltranstransferase | Isopentenyl diphosphate + all-trans-Pentaprenyl diphosphate => all-trans-Hexaprenyl diphosphate + Diphosphate | cytosol | 2.5.1.90 | (UCW_RS12440 or UCW_RS17695) or UCW_RS17690 | -
HEXTT: trans-hexaprenyltranstransferase | all-trans-Hexaprenyl diphosphate + Isopentenyl diphosphate => all-trans-Heptaprenyl diphosphate + Diphosphate | cytosol | 2.5.1.30 | (UCW_RS12440 or UCW_RS17695) and UCW_RS17690 | -
HETT: all-trans-Heptaprenyltransferase | all-trans-Heptaprenyl diphosphate + Isopentenyl diphosphate => all-trans-Octaprenyl diphosphate + Diphosphate | cytosol | 2.5.1.90 | - | -
PREN: prenyl transferase | Farnesyl diphosphate + 4 Isopentenyl diphosphate => all-trans-Heptaprenyl diphosphate + 4 Diphosphate | cytosol | 2.5.1.30 | - | -

Genes: UCW_RS04325, UCW_RS12440, UCW_RS17695, UCW_RS17690, UCW_RS04280, UCW_RS12705